glycogen degradation II in Ectocarpus
Subsystem of 16bestgem Ectocarpus sp6 SP, a genome-scale metabolic model of Ectocarpus. It holds 3 reactions and 13 genes.

1. hexokinase
   D-glucopyranose + ATP => D-glucopyranose 6-phosphate + ADP + H+  (cytosol)
   Genes: (Ecto_sp6_S_contig11_1385_1) or (Ecto_sp6_S_contig24_7495_1) or (Ecto_sp6_S_contig35_10386_1) or (Ecto_sp6_S_contig71_16266_1) or (Ecto_sp6_S_contig19_5569_1)

2. alpha-D-Glucose 1-phosphate 1,6-phosphomutase
   α-D-glucopyranose 1-phosphate <=> D-glucopyranose 6-phosphate  (cytosol)
   Genes: (Ecto_sp6_S_contig1_146_1) or (Ecto_sp6_S_contig4_11474_1) or (Ecto_sp6_S_contig41_11895_1) or (Ecto_sp6_S_contig21_6546_1) or (Ecto_sp6_S_contig8_17175_1) or (Ecto_sp6_S_contig162_4680_1 and Ecto_sp6_S_contig133_3063_1) or (Ecto_sp6_S_contig133_3063_1)

3. RXN-19947
   an α-limit dextrin => a debranched α-limit dextrin  (cytosol)
   Genes: Ecto_sp6_S_contig6_14720_1

Genes: Ecto_sp6_S_contig11_1385_1, Ecto_sp6_S_contig24_7495_1, Ecto_sp6_S_contig35_10386_1, Ecto_sp6_S_contig71_16266_1, Ecto_sp6_S_contig19_5569_1, Ecto_sp6_S_contig1_146_1, Ecto_sp6_S_contig4_11474_1, Ecto_sp6_S_contig41_11895_1, Ecto_sp6_S_contig21_6546_1, Ecto_sp6_S_contig8_17175_1, Ecto_sp6_S_contig162_4680_1, Ecto_sp6_S_contig133_3063_1, Ecto_sp6_S_contig6_14720_1